De Novo Triacylglycerol Biosynthesis TG(8:0/21:0/a-15:0) (PW147450)

Organism: Mus musculus
Category: Metabolic
Propagated by homology from PW038225

Description:
A triglyceride (TG, triacylglycerol, TAG, or triacylglyceride) is an ester derived from glycerol and three fatty acids. Triglycerides are the main constituents of body fat in humans and other animals, as well as vegetable fat. They are also present in the blood to enable the bidirectional transference of adipose fat and blood glucose from the liver, and are a major component of human skin oils. (Wikipedia) De novo biosynthesis of triglycerides is also known as the phosphatidic acid pathway, and it is mainly associated with the liver and adipose tissue. All membrane-localized enzymes are coloured dark green in the image. First, dihydroxyacetone phosphate (or glycerone phosphate) from glycolysis is used by the cytosolic enzyme glycerol-3-phosphate dehydrogenase [NAD(+)] to synthesize sn-glycerol 3-phosphate. Second, the mitochondrial outer membrane enzyme glycerol-3-phosphate acyltransferase esterifies an acyl-group to the sn-1 position of sn-glycerol 3-phosphate to form 1-acyl-sn-glycerol 3-phosphate (lysophosphatidic acid or LPA). The next three steps are localized to the endoplasmic reticulum membrane. The enzyme 1-acyl-sn-glycerol-3-phosphate acyltransferase converts LPA into phosphatidic acid (1,2-diacyl-sn-glycerol 3-phosphate) by esterifying an acyl-group to the sn-2 position of the glycerol backbone. Next, magnesium-dependent phosphatidate phosphatase catalyzes the conversion of phosphatidic acid into diacylglycerol. Last, the enzyme diacylglycerol O-acyltransferase synthesizes triacylglycerol from diacylglycerol and a fatty acyl-CoA.

Reactions among these elements:
1. Dihydroxyacetone phosphate + NADH => Glycerol 3-phosphate + NAD; catalyst: Glycerol-3-phosphate dehydrogenase [NAD(+)], cytoplasmic (Gpd1)
2. Octanoyl-CoA + Glycerol 3-phosphate => Coenzyme A + LysoPA(8:0/0:0); catalyst: Glycerol-3-phosphate acyltransferase (Gpam)
3. LysoPA(8:0/0:0) + Heneicosanoyl-CoA => Coenzyme A + PA(8:0/21:0); catalyst: 1-Acyl-sn-glycerol-3-phosphate acyltransferase
4. PA(8:0/21:0) + Water => DG(8:0/21:0/0:0) + Phosphate; catalyst: Phosphatidate phosphatase
5. DG(8:0/21:0/0:0) + Anteisopentadecanoyl-CoA => TG(8:0/21:0/a-15:0) + Coenzyme A; catalyst: Diacylglycerol O-acyltransferase

Proteins:
Glycerol-3-phosphate dehydrogenase [NAD(+)], cytoplasmic (Gpd1, P13707)

Metabolites:
Anteisopentadecanoyl-CoA; Coenzyme A; DG(8:0/21:0/0:0); Dihydroxyacetone phosphate; Glycerol 3-phosphate; Heneicosanoyl-CoA; Hydrogen Ion; LysoPA(8:0/0:0); NAD; NADH; Octanoyl-CoA; PA(8:0/21:0); Phosphate; TG(8:0/21:0/a-15:0); Water